AGORA2 Streptococcus agalactiae GB00561: Vitamin B6 metabolism
Organism: Streptococcus agalactiae GB00561
7 reactions and 7 genes.

1. Erythrose 4-phosphate dehydrogenase, EC 1.2.1.72
   D-Erythrose 4-phosphate + Water + Nicotinamide adenine dinucleotide <=> 4-Phospho-D-erythronate + 2 proton + Nicotinamide adenine dinucleotide - reduced  (cytosol)
   Genes: 1154921.3.305.peg

2. Pyridoxine biosynthesis glutamine amidotransferase, EC 2.4.2.-
   Glyceraldehyde 3-phosphate + L-glutamine + D-ribulose 5-phosphate(2-) => L-glutamate + 3 Water + proton + hydrogenphosphate + Pyridoxal 5-phosphate  (cytosol)

3. O-Phospho-4-hydroxy-L-threonine:2-oxoglutarate aminotransferase, EC 2.6.1.52
   L-glutamate + 2-Oxo-3-hydroxy-4-phosphobutanoate <=> 2-Oxoglutarate + O-Phospho-4-hydroxy-L-threonine  (cytosol)
   Genes: 1154921.3.178.peg

4. 4-Hydroxy-L-threonine synthase, EC 4.2.3.1
   Water + O-Phospho-4-hydroxy-L-threonine => 4-Hydroxy-L-threonine + hydrogenphosphate  (cytosol)
   Genes: SAG0330_RS113865 or WP_001029133.1

5. Pyridoxamine Kinase, EC 2.7.1.35
   ATP + Pyridoxamine => ADP + proton + Pyridoxamine 5-phosphate  (cytosol)
   Genes: WP_001220326.1 or SAG0330_RS117960

6. Pyridoxal Kinase, EC 2.7.1.35
   ATP + Pyridoxal => ADP + proton + Pyridoxal 5-phosphate  (cytosol)
   Genes: 1154921.3.1785_12.peg

7. Pyridoxine Kinase, EC 2.7.1.35
   ATP + Pyridoxine => ADP + proton + Pyridoxine 5-phosphate  (cytosol)
   Genes: WP_001220326.1 or SAG0330_RS117960